Selenocompound metabolism - Pseudomonas putida GB-1
KEGG pathway ppg00450
Organism: Pseudomonas putida GB-1 (Prokaryotes > Bacteria > other Gammaproteobacteria > Pseudomonas)
Derived from the reference map by orthology, which does not show that the pathway is active here.
Class: Metabolism > Metabolism of other amino acids

## Reactions
- Hydrogen selenide => Selenophosphoric acid. ATP + Hydrogen selenide + H2O <=> AMP + Selenophosphoric acid + Orthophosphate (R03595, EC 2.7.9.3). Catalysed by selenide, water dikinase: PputGB1_0864.
- L-Seryl-tRNA(Sec) + Selenophosphoric acid => L-Selenocysteinyl-tRNA(Sec). L-Seryl-tRNA(Sec) + Selenophosphoric acid <=> L-Selenocysteinyl-tRNA(Sec) + Orthophosphate (R08219, EC 2.9.1.1). Catalysed by L-seryl-tRNA(Ser) seleniumtransferase: PputGB1_0536.
- Selenate => Adenylyl selenate. ATP + Selenate <=> Diphosphate + Adenylyl selenate (R04929, EC 2.7.7.4). Catalysed by bifunctional enzyme CysN/CysC: PputGB1_4545; sulfate adenylyltransferase subunit 2: PputGB1_4546.
- Se-Methyl-L-selenocysteine => Methaneselenol. Se-Methyl-L-selenocysteine + H2O <=> Pyruvate + Ammonia + Methaneselenol (R09366, EC 4.4.1.1). Catalysed by cystathionine gamma-lyase: PputGB1_4124.
- L-Selenocystathionine => Selenohomocysteine. L-Selenocystathionine + H2O <=> Selenohomocysteine + Ammonia + Pyruvate (R04941, EC 4.4.1.13). Catalysed by cysteine-S-conjugate beta-lyase: PputGB1_3161.
- Selenohomocysteine => L-Selenomethionine. Selenohomocysteine + 5-Methyltetrahydropteroyltri-L-glutamate <=> L-Selenomethionine + Tetrahydropteroyltri-L-glutamate (R09365, EC 2.1.1.13, 2.1.1.14). Catalysed by 5-methyltetrahydrofolate--homocysteine methyltransferase: PputGB1_1982; 5-methyltetrahydropteroyltriglutamate--homocysteine methyltransferase: PputGB1_3090, PputGB1_4631.
- L-Selenomethionine => Methaneselenol. L-Selenomethionine + H2O <=> Methaneselenol + Ammonia + 2-Oxobutanoate (R04770, EC 4.4.1.1, 4.4.1.11). Catalysed by cystathionine gamma-lyase: PputGB1_4124; methionine-gamma-lyase: PputGB1_4541.
- L-Selenomethionine => Selenomethionyl-tRNA(Met). ATP + L-Selenomethionine + tRNA(Met) <=> AMP + Diphosphate + Selenomethionyl-tRNA(Met) (R04773, EC 6.1.1.10). Catalysed by methionyl-tRNA synthetase: PputGB1_4315.
